# Cardiolipin Biosynthesis CL(8:0/12:0/a-13:0/i-19:0) (SMP0227252)

Organism: Homo sapiens
Category: Metabolite Pathway / Metabolic

## Summary
Cardiolipin (CL) is an important component of the inner mitochondrial membrane where it constitutes about 20% of the total lipid composition. It is essential for the optimal function of numerous enzymes that are involved in mitochondrial energy metabolism (Wikipedia). Cardiolipin biosynthesis occurs mainly in the mitochondria, but there also exists an alternative synthesis route for CDP-diacylglycerol that takes place in the endoplasmic reticulum. This second route may supplement this pathway. All membrane-localized enzymes are coloured dark green in the image. First, dihydroxyacetone phosphate (or glycerone phosphate) from glycolysis is used by the cytosolic enzyme glycerol-3-phosphate dehydrogenase [NAD(+)] to synthesize sn-glycerol 3-phosphate. Second, the mitochondrial outer membrane enzyme glycerol-3-phosphate acyltransferase esterifies an acyl-group to the sn-1 position of sn-glycerol 3-phosphate to form 1-acyl-sn-glycerol 3-phosphate (lysophosphatidic acid or LPA). Third, the enzyme 1-acyl-sn-glycerol-3-phosphate acyltransferase converts LPA into phosphatidic acid (PA or 1,2-diacyl-sn-glycerol 3-phosphate) by esterifying an acyl-group to the sn-2 position of the glycerol backbone. PA is then transferred to the inner mitochondrial membrane to continue cardiolipin synthesis. Fourth, magnesium-dependent phosphatidate cytidylyltransferase catalyzes the conversion of PA into CDP-diacylglycerol. Fifth, CDP-diacylglycerol--glycerol-3-phosphate 3-phosphatidyltransferase synthesizes phosphatidylglycerophosphate (PGP). Sixth, phosphatidylglycerophosphatase and protein-tyrosine phosphatase dephosphorylates PGP to form phosphatidylglycerol (PG). Last, cardiolipin synthase catalyzes the synthesis of cardiolipin by transferring a phosphatidyl group from a second CDP-diacylglycerol to PG. It requires a divalent metal cation cofactor.

## Reactions among these elements
1. Dihydroxyacetone phosphate + NADH => Glycerol 3-phosphate + NAD; catalyst: Glycerol-3-phosphate dehydrogenase [NAD(+)], cytoplasmic (GPD1)
2. Octanoyl-CoA + Glycerol 3-phosphate => Coenzyme A + LysoPA(8:0/0:0); catalyst: Glycerol-3-phosphate acyltransferase (GPAM)
3. LysoPA(8:0/0:0) + Lauroyl-CoA => Coenzyme A + PA(8:0/12:0); catalyst: 1-Acyl-sn-glycerol-3-phosphate acyltransferase epsilon

## Proteins
Glycerol-3-phosphate dehydrogenase [NAD(+)], cytoplasmic (GPD1, P21695); 1-Acyl-sn-glycerol-3-phosphate acyltransferase epsilon (AGPAT5, Q9NUQ2); Phosphatidate cytidylyltransferase 2 (CDS2, O95674); CDP-diacylglycerol--glycerol-3-phosphate 3-phosphatidyltransferase, mitochondrial (PGS1, Q32NB8); Phosphatidylglycerophosphatase and protein-tyrosine phosphatase 1 (PTPMT1, Q8WUK0); Cardiolipin synthase (CRLS1, Q9UJA2); Glycerol-3-phosphate acyltransferase

## Genes in the diagram
GPAM

## Metabolites
CDP-DG(a-13:0/i-19:0); Coenzyme A; Cytidine monophosphate; Cytidine triphosphate; Dihydroxyacetone phosphate; Glycerol 3-phosphate; Hydrogen Ion; Lauroyl-CoA; LysoPA(8:0/0:0); NAD; NADH; Octanoyl-CoA; PA(8:0/12:0); PG(16:0/16:0); Phosphate; Pyrophosphate; Water

## References
PMID 16678169, PMID 21173190, PMID 22409430, PMID 18238778, PMID 24549054, PMID 7772607, PMID 14702039, PMID 17974005